Fatty acid elongation in Acidobacterium capsulatum ATCC 51196
Subsystem of KBase model GCF_000022565.1, a genome-scale metabolic model of Acidobacterium capsulatum ATCC 51196. It holds 17 reactions and 5 genes.
The model file names no subsystems; reactions are grouped by the subsystem or pathway that their identifiers have in BiGG, VMH, KEGG or MetaCyc, so a group may be only a fragment of its pathway.

1. (S)-3-Hydroxyhexadecanoyl-CoA:NAD+ oxidoreductase (rxn03239_c0), EC 1.1.1.211, 1.1.1.35
   NAD + (S)-3-Hydroxyhexadecanoyl-CoA <=> NADH + H+ + 3-Oxopalmitoyl-CoA  (cytosol)
   Genes: ACP_RS05000

2. myristoyl-CoA:acetylCoA C-myristoyltransferase (rxn02804_c0), EC 2.3.1.155, 2.3.1.16
   Acetyl-CoA + Myristoyl-CoA <=> CoA + 3-Oxopalmitoyl-CoA  (cytosol)
   Genes: ACP_RS10995 and ACP_RS13430

3. Hexanoyl-CoA:acetyl-CoA C-acyltransferase (rxn03248_c0), EC 2.3.1.16
   Acetyl-CoA + Hexanoyl-CoA <=> CoA + 3-Oxooctanoyl-CoA  (cytosol)
   Genes: ACP_RS10995 and ACP_RS13430

4. (S)-Hydroxyoctanoyl-CoA:NAD+ oxidoreductase (rxn03246_c0), EC 1.1.1.211, 1.1.1.35
   NAD + (S)-Hydroxyoctanoyl-CoA <=> NADH + H+ + 3-Oxooctanoyl-CoA  (cytosol)
   Genes: ACP_RS05000

5. (S)-Hydroxydecanoyl-CoA hydro-lyase (rxn03245_c0), EC 4.2.1.17, 4.2.1.74
   (S)-Hydroxydecanoyl-CoA <=> H2O + (2E)-Decenoyl-CoA  (cytosol)
   Genes: ACP_RS07975 and ACP_RS11100

6. (S)-3-Hydroxydodecanoyl-CoA hydro-lyase (rxn02911_c0), EC 4.2.1.17, 4.2.1.74
   (S)-3-Hydroxydodecanoyl-CoA <=> H2O + (2E)-Dodecenoyl-CoA  (cytosol)
   Genes: ACP_RS07975 and ACP_RS11100

7. (S)-3-Hydroxytetradecanoyl-CoA:NAD+ oxidoreductase (rxn06777_c0), EC 1.1.1.211, 1.1.1.35
   NAD + (S)-3-Hydroxytetradecanoyl-CoA <=> NADH + H+ + 3-Oxotetradecanoyl-CoA  (cytosol)
   Genes: ACP_RS05000

8. Lauroyl-CoA:acetyl-CoA C-acyltransferase (rxn06510_c0), EC 2.3.1.16
   Acetyl-CoA + Lauroyl-CoA <=> CoA + 3-Oxotetradecanoyl-CoA  (cytosol)
   Genes: ACP_RS10995 and ACP_RS13430

9. (S)-3-Hydroxyhexadecanoyl-CoA hydro-lyase (rxn03240_c0), EC 4.2.1.17, 4.2.1.74
   (S)-3-Hydroxyhexadecanoyl-CoA <=> H2O + (2E)-Hexadecenoyl-CoA  (cytosol)
   Genes: ACP_RS07975 and ACP_RS11100

10. (S)-Hydroxydecanoyl-CoA:NAD+ oxidoreductase (rxn03244_c0), EC 1.1.1.211, 1.1.1.35
   NAD + (S)-Hydroxydecanoyl-CoA <=> NADH + H+ + 3-Oxodecanoyl-CoA  (cytosol)
   Genes: ACP_RS05000

11. Octanoyl-CoA:acetyl-CoA C-acyltransferase (rxn02680_c0), EC 2.3.1.16
   Acetyl-CoA + Octanoyl-CoA <=> CoA + 3-Oxodecanoyl-CoA  (cytosol)
   Genes: ACP_RS10995 and ACP_RS13430

12. (S)-Hydroxyoctanoyl-CoA hydro-lyase (rxn03247_c0), EC 4.2.1.17, 4.2.1.74
   (S)-Hydroxyoctanoyl-CoA <=> H2O + (2E)-Octenoyl-CoA  (cytosol)
   Genes: ACP_RS07975 and ACP_RS11100

13. Decanoyl-CoA:acetyl-CoA C-acyltransferase (rxn03243_c0), EC 2.3.1.16
   Acetyl-CoA + Decanoyl-CoA <=> CoA + 3-Oxododecanoyl-CoA  (cytosol)
   Genes: ACP_RS10995 and ACP_RS13430

14. (S)-3-Hydroxydodecanoyl-CoA:NAD+ oxidoreductase (rxn03242_c0), EC 1.1.1.211, 1.1.1.35
   NAD + (S)-3-Hydroxydodecanoyl-CoA <=> NADH + H+ + 3-Oxododecanoyl-CoA  (cytosol)
   Genes: ACP_RS05000

15. (S)-Hydroxyhexanoyl-CoA:NAD+ oxidoreductase (rxn03249_c0), EC 1.1.1.211, 1.1.1.35
   NAD + (S)-Hydroxyhexanoyl-CoA <=> NADH + H+ + 3-Oxohexanoyl-CoA  (cytosol)
   Genes: ACP_RS05000

16. butanoyl-CoA:acetyl-CoA C-butanoyltransferase (rxn00874_c0), EC 2.3.1.16, 2.3.1.9
   Acetyl-CoA + Butyryl-CoA <=> CoA + 3-Oxohexanoyl-CoA  (cytosol)
   Genes: (ACP_RS10995 and ACP_RS13430) or (ACP_RS10995 and ACP_RS13430)

17. (S)-3-Hydroxytetradecanoyl-CoA hydro-lyase (rxn03241_c0), EC 4.2.1.17, 4.2.1.74
   (S)-3-Hydroxytetradecanoyl-CoA <=> H2O + (2E)-Tetradecenoyl-CoA  (cytosol)
   Genes: ACP_RS07975 and ACP_RS11100